Cell Envelope Biosynthesis in Klebsiella oxytoca CAV1374
Subsystem of EMBL GEMs Klebsiella oxytoca CAV1374, a genome-scale metabolic model of Klebsiella oxytoca CAV1374. It holds 134 reactions and 73 genes.
The model file names no subsystems; reactions are grouped by the subsystem or pathway that their identifiers have in BiGG, VMH, KEGG or MetaCyc, so a group may be only a fragment of its pathway.

reaction | equation | compartment | EC | gene rule | PMID
3OAR40: 3-oxoacyl-[acyl-carrier-protein] reductase (n-C4:0) | Acetoacetyl-ACP + H+ + NADPH ⇌ (3R)-3-Hydroxyacyl-[acyl-carrier protein] + NADP+ | cytosol | 1.1.1.100 | WP_004131399.1 or WP_014228506.1 or WP_032749766.1 or WP_032751011.1 or WP_042944583.1 or WP_047722944.1 | -
3HAD40: 3-hydroxyacyl-[acyl-carrier-protein] dehydratase (n-C4:0) | (3R)-3-Hydroxyacyl-[acyl-carrier protein] → But-2-enoyl-[acyl-carrier protein] + H2O | cytosol | 4.2.1.58 | fabZ or WP_004849514.1 | -
EAR40x: Enoyl-[acyl-carrier-protein] reductase (NADH) (n-C4:0) | But-2-enoyl-[acyl-carrier protein] + H+ + NADH → Butyryl-ACP (n-C4:0ACP) + NAD+ | cytosol | 2.3.1.- | WP_004121225.1 or WP_032749356.1 | -
3OAS60: 3-oxoacyl-[acyl-carrier-protein] synthase (n-C6:0) | Butyryl-ACP (n-C4:0ACP) + H+ + Malonyl-[acyl-carrier protein] → 3-Oxohexanoyl-[acyl-carrier protein] + Acyl carrier protein + CO2 | cytosol | 2.3.1.86 | WP_004849908.1 or WP_014226566.1 or WP_014230276.1 or WP_032750010.1 | -
3OAR60: 3-oxoacyl-[acyl-carrier-protein] reductase (n-C6:0) | 3-Oxohexanoyl-[acyl-carrier protein] + H+ + NADPH ⇌ (R)-3-Hydroxyhexanoyl-[acyl-carrier protein] + NADP+ | cytosol | 2.3.1.86 | WP_004131399.1 or WP_014228506.1 or WP_032749766.1 or WP_032751011.1 or WP_042944583.1 or WP_047722944.1 | -
3HAD60: 3-hydroxyacyl-[acyl-carrier-protein] dehydratase (n-C6:0) | (R)-3-Hydroxyhexanoyl-[acyl-carrier protein] → H2O + Trans-Hex-2-enoyl-[acyl-carrier protein] | cytosol | 4.2.1.59 | fabZ or WP_004849514.1 | -
EAR60x: Enoyl-[acyl-carrier-protein] reductase (NADH) (n-C6:0) | H+ + NADH + Trans-Hex-2-enoyl-[acyl-carrier protein] → Hexanoyl-ACP (n-C6:0ACP) + NAD+ | cytosol | 2.3.1.- | WP_004121225.1 or WP_032749356.1 | -
3OAS80: 3-oxoacyl-[acyl-carrier-protein] synthase (n-C8:0) | H+ + Hexanoyl-ACP (n-C6:0ACP) + Malonyl-[acyl-carrier protein] → 3-Oxooctanoyl-[acyl-carrier protein] + Acyl carrier protein + CO2 | cytosol | 2.3.1.86 | WP_004849908.1 or WP_014226566.1 or WP_014230276.1 or WP_032750010.1 | -
3OAR80: 3-oxoacyl-[acyl-carrier-protein] reductase (n-C8:0) | 3-Oxooctanoyl-[acyl-carrier protein] + H+ + NADPH ⇌ (R)-3-Hydroxyoctanoyl-[acyl-carrier protein] + NADP+ | cytosol | 2.3.1.86 | WP_004131399.1 or WP_014228506.1 or WP_032749766.1 or WP_032751011.1 or WP_042944583.1 or WP_047722944.1 | -
3HAD80: 3-hydroxyacyl-[acyl-carrier-protein] dehydratase (n-C8:0) | (R)-3-Hydroxyoctanoyl-[acyl-carrier protein] → H2O + Trans-Oct-2-enoyl-[acyl-carrier protein] | cytosol | 4.2.1.59 | fabZ or WP_004849514.1 | -
EAR80x: Enoyl-[acyl-carrier-protein] reductase (NADH) (n-C8:0) | H+ + NADH + Trans-Oct-2-enoyl-[acyl-carrier protein] → NAD+ + Octanoyl-ACP (n-C8:0ACP) | cytosol | 2.3.1.- | WP_004121225.1 or WP_032749356.1 | -
3OAS100: 3-oxoacyl-[acyl-carrier-protein] synthase (n-C10:0) | H+ + Malonyl-[acyl-carrier protein] + Octanoyl-ACP (n-C8:0ACP) → 3-Oxodecanoyl-[acyl-carrier protein] + Acyl carrier protein + CO2 | cytosol | 2.3.1.86 | WP_004849908.1 or WP_014226566.1 or WP_014230276.1 or WP_032750010.1 | -
3OAR100: 3-oxoacyl-[acyl-carrier-protein] reductase (n-C10:0) | 3-Oxodecanoyl-[acyl-carrier protein] + H+ + NADPH ⇌ (R)-3-Hydroxydecanoyl-[acyl-carrier protein] + NADP+ | cytosol | 2.3.1.86 | WP_004131399.1 or WP_014228506.1 or WP_032749766.1 or WP_032751011.1 or WP_042944583.1 or WP_047722944.1 | -
3HAD100: 3-hydroxyacyl-[acyl-carrier-protein] dehydratase (n-C10:0) | (R)-3-Hydroxydecanoyl-[acyl-carrier protein] → H2O + Trans-Dec-2-enoyl-[acyl-carrier protein] | cytosol | 4.2.1.59 | fabZ or WP_004849514.1 | -
EAR100x: Enoyl-[acyl-carrier-protein] reductase (NADH) (n-C10:0) | H+ + NADH + Trans-Dec-2-enoyl-[acyl-carrier protein] → Decanoyl-ACP (n-C10:0ACP) + NAD+ | cytosol | 2.3.1.- | WP_004121225.1 or WP_032749356.1 | -
3OAS120: 3-oxoacyl-[acyl-carrier-protein] synthase (n-C12:0) | Decanoyl-ACP (n-C10:0ACP) + H+ + Malonyl-[acyl-carrier protein] → 3-Oxododecanoyl-[acyl-carrier protein] + Acyl carrier protein + CO2 | cytosol | 2.3.1.86 | WP_004849908.1 or WP_014226566.1 or WP_014230276.1 or WP_032750010.1 | -
3OAR120: 3-oxoacyl-[acyl-carrier-protein] reductase (n-C12:0) | 3-Oxododecanoyl-[acyl-carrier protein] + H+ + NADPH ⇌ (R)-3-Hydroxydodecanoyl-[acyl-carrier protein] + NADP+ | cytosol | 2.3.1.86 | WP_004131399.1 or WP_014228506.1 or WP_032749766.1 or WP_032751011.1 or WP_042944583.1 or WP_047722944.1 | -
3HAD120: 3-hydroxyacyl-[acyl-carrier-protein] dehydratase (n-C12:0) | (R)-3-Hydroxydodecanoyl-[acyl-carrier protein] → H2O + Trans-Dodec-2-enoyl-[acyl-carrier protein] | cytosol | 4.2.1.59 | fabZ or WP_004849514.1 | -
EAR120x: Enoyl-[acyl-carrier-protein] reductase (NADH) (n-C12:0) | H+ + NADH + Trans-Dodec-2-enoyl-[acyl-carrier protein] → Dodecanoyl-ACP (n-C12:0ACP) + NAD+ | cytosol | 2.3.1.- | WP_004121225.1 or WP_032749356.1 | -
3OAS140: 3-oxoacyl-[acyl-carrier-protein] synthase (n-C14:0) | Dodecanoyl-ACP (n-C12:0ACP) + H+ + Malonyl-[acyl-carrier protein] → 3-Oxotetradecanoyl-[acyl-carrier protein] + Acyl carrier protein + CO2 | cytosol | 2.3.1.86 | WP_004849908.1 or WP_014226566.1 or WP_014230276.1 or WP_032750010.1 | -
3OAR140: 3-oxoacyl-[acyl-carrier-protein] reductase (n-C14:0) | 3-Oxotetradecanoyl-[acyl-carrier protein] + H+ + NADPH ⇌ (R)-3-Hydroxytetradecanoyl-[acyl-carrier protein] + NADP+ | cytosol | 2.3.1.86 | WP_004131399.1 or WP_014228506.1 or WP_032749766.1 or WP_032751011.1 or WP_042944583.1 or WP_047722944.1 | -
3HAD140: 3-hydroxyacyl-[acyl-carrier-protein] dehydratase (n-C14:0) | (R)-3-Hydroxytetradecanoyl-[acyl-carrier protein] → H2O + Trans-Tetradec-2-enoyl-[acyl-carrier protein] | cytosol | 4.2.1.59 | fabZ or WP_004849514.1 | -
EAR140x: Enoyl-[acyl-carrier-protein] reductase (NADH) (n-C14:0) | H+ + NADH + Trans-Tetradec-2-enoyl-[acyl-carrier protein] → Myristoyl-ACP (n-C14:0ACP) + NAD+ | cytosol | 2.3.1.- | WP_004121225.1 or WP_032749356.1 | -
3OAS160: 3-oxoacyl-[acyl-carrier-protein] synthase (n-C16:0) | H+ + Malonyl-[acyl-carrier protein] + Myristoyl-ACP (n-C14:0ACP) → 3-Oxohexadecanoyl-[acyl-carrier protein] + Acyl carrier protein + CO2 | cytosol | 2.3.1.86 | WP_004849908.1 or WP_014226566.1 or WP_014230276.1 or WP_032750010.1 | -
3OAR160: 3-oxoacyl-[acyl-carrier-protein] reductase (n-C16:0) | 3-Oxohexadecanoyl-[acyl-carrier protein] + H+ + NADPH ⇌ R-3-hydroxypalmitoyl-[acyl-carrier protein] + NADP+ | cytosol | 2.3.1.86 | WP_004131399.1 or WP_014228506.1 or WP_032749766.1 or WP_032751011.1 or WP_042944583.1 or WP_047722944.1 | -
3HAD160: 3-hydroxyacyl-[acyl-carrier-protein] dehydratase (n-C16:0) | R-3-hydroxypalmitoyl-[acyl-carrier protein] → H2O + Trans-Hexadec-2-enoyl-[acyl-carrier protein] | cytosol | 4.2.1.59 | fabZ or WP_004849514.1 | -
EAR160x: Enoyl-[acyl-carrier-protein] reductase (NADH) (n-C16:0) | H+ + NADH + Trans-Hexadec-2-enoyl-[acyl-carrier protein] → NAD+ + Palmitoyl-ACP (n-C16:0ACP) | cytosol | 1.3.1.9 | WP_004121225.1 or WP_032749356.1 | -
3OAS180: 3-oxoacyl-[acyl-carrier-protein] synthase (n-C18:0) | H+ + Malonyl-[acyl-carrier protein] + Palmitoyl-ACP (n-C16:0ACP) → 3-Oxooctadecanoyl-[acyl-carrier protein] + Acyl carrier protein + CO2 | cytosol | 2.3.1.41 | WP_004849908.1 or WP_014226566.1 or WP_014230276.1 or WP_032750010.1 | -
3OAR180: 3-oxoacyl-[acyl-carrier-protein] reductase (n-C18:0) | 3-Oxooctadecanoyl-[acyl-carrier protein] + H+ + NADPH ⇌ (R)-3-Hydroxyoctadecanoyl-[acyl-carrier protein] + NADP+ | cytosol | 1.1.1.100 | WP_004131399.1 or WP_014228506.1 or WP_032749766.1 or WP_032751011.1 or WP_042944583.1 or WP_047722944.1 | -
3HAD180: 3-hydroxyacyl-[acyl-carrier-protein] dehydratase (n-C18:0) | (R)-3-Hydroxyoctadecanoyl-[acyl-carrier protein] → H2O + Trans-octadec-2-enoyl-[acyl-carrier protein] | cytosol | 4.2.1.61 | fabZ or WP_004849514.1 | -
EAR180x: Enoyl-[acyl-carrier-protein] reductase (NADH) (n-C18:0) | H+ + NADH + Trans-octadec-2-enoyl-[acyl-carrier protein] → NAD+ + Octadecanoyl-ACP (n-C18:0ACP) | cytosol | 1.3.1.9 | WP_004121225.1 or WP_032749356.1 | -
EAR180y: Enoyl-[acyl-carrier-protein] reductase (NADPH) (n-C18:0) | H+ + NADPH + Trans-octadec-2-enoyl-[acyl-carrier protein] → NADP+ + Octadecanoyl-ACP (n-C18:0ACP) | cytosol | 1.3.1.10 | WP_004121225.1 | -
AACPS1: Acyl-[acyl-carrier-protein] synthetase (n-C14:0) | Acyl carrier protein + ATP + Tetradecanoate (n-C14:0) → AMP + Myristoyl-ACP (n-C14:0ACP) + Diphosphate | cytosol | 6.2.1.20 | WP_025107411.1 or (acpP and WP_025107411.1) | -
FA140ACPHi: Fatty-acyl-ACP hydrolase | H2O + Myristoyl-ACP (n-C14:0ACP) → Acyl carrier protein + H+ + Tetradecanoate (n-C14:0) | cytosol | 3.1.2.14 | WP_046877005.1 | -
AACPS2: Acyl-[acyl-carrier-protein] synthetase  (n-C14:1) | Acyl carrier protein + ATP + Tetradecenoate (n-C14:1) → AMP + Diphosphate + Cis-tetradec-7-enoyl-[acyl-carrier protein] (n-C14:1) | cytosol | 6.2.1.20 | WP_025107411.1 or (acpP and WP_025107411.1) | -
3OAS161: 3-oxoacyl-[acyl-carrier-protein] synthase (n-C16:1) | H+ + Malonyl-[acyl-carrier protein] + Cis-tetradec-7-enoyl-[acyl-carrier protein] (n-C14:1) → 3-oxo-cis-palm-9-eoyl-[acyl-carrier protein] + Acyl carrier protein + CO2 | cytosol | 2.3.1.41 | WP_014226566.1 or WP_014230276.1 or WP_032750010.1 | -
3OAR161: 3-oxoacyl-[acyl-carrier-protein] reductase (n-C16:1) | 3-oxo-cis-palm-9-eoyl-[acyl-carrier protein] + H+ + NADPH → (R)-3-hydroxy-cis-palm-9-eoyl-[acyl-carrier protein] + NADP+ | cytosol | 1.1.1.100 | WP_004131399.1 or WP_014228506.1 or WP_032749766.1 or WP_032751011.1 or WP_042944583.1 or WP_047722944.1 | -
3HAD161: 3-hydroxyacyl-[acyl-carrier-protein] dehydratase (n-C16:1) | (R)-3-hydroxy-cis-palm-9-eoyl-[acyl-carrier protein] → H2O + Trans-3-cis-9-palmitoleoyl-[acyl-carrier protein] | cytosol | 4.2.1.61 | fabZ or WP_004849514.1 | -
EAR161x: Enoyl-[acyl-carrier-protein] reductase (NADH) (n-C16:1) | H+ + NADH + Trans-3-cis-9-palmitoleoyl-[acyl-carrier protein] → Cis-hexadec-9-enoyl-[acyl-carrier protein] (n-C16:1) + NAD+ | cytosol | 1.3.1.9 | WP_004121225.1 or WP_032749356.1 | -
3OAS181: 3-oxoacyl-[acyl-carrier-protein] synthase (n-C18:1) | H+ + Cis-hexadec-9-enoyl-[acyl-carrier protein] (n-C16:1) + Malonyl-[acyl-carrier protein] → 3-oxo-cis-vacc-11-enoyl-[acyl-carrier protein] + Acyl carrier protein + CO2 | cytosol | 2.3.1.179 | WP_004849908.1 or WP_014226566.1 or WP_032750010.1 | -
3OAR181: 3-oxoacyl-[acyl-carrier-protein] reductase (n-C18:1) | 3-oxo-cis-vacc-11-enoyl-[acyl-carrier protein] + H+ + NADPH → (R)-3-hydroxy-cis-vacc-11-enoyl-[acyl-carrier protein] + NADP+ | cytosol | 1.1.1.100 | WP_004131399.1 or WP_014228506.1 or WP_032749766.1 or WP_032751011.1 or WP_042944583.1 or WP_047722944.1 | -
3HAD181: 3-hydroxyacyl-[acyl-carrier-protein] dehydratase (n-C18:1) | (R)-3-hydroxy-cis-vacc-11-enoyl-[acyl-carrier protein] → H2O + Trans-3-cis-11-vacceoyl-[acyl-carrier protein] | cytosol | 4.2.1.61 | fabZ or WP_004849514.1 | -
EAR181x: Enoyl-[acyl-carrier-protein] reductase (NADH) (n-C18:1) | H+ + NADH + Trans-3-cis-11-vacceoyl-[acyl-carrier protein] → NAD+ + Cis-octadec-11-enoyl-[acyl-carrier protein] (n-C18:1) | cytosol | 1.3.1.9 | WP_004121225.1 or WP_032749356.1 | -
EAR181y: Enoyl-[acyl-carrier-protein] reductase (NADPH) (n-C18:1) | H+ + NADPH + Trans-3-cis-11-vacceoyl-[acyl-carrier protein] → NADP+ + Cis-octadec-11-enoyl-[acyl-carrier protein] (n-C18:1) | cytosol | 1.3.1.10 | WP_004121225.1 | -
AACPS3: Acyl-[acyl-carrier-protein] synthetase  (n-C16:0) | Acyl carrier protein + ATP + Hexadecanoate (n-C16:0) → AMP + Palmitoyl-ACP (n-C16:0ACP) + Diphosphate | cytosol | 6.2.1.20 | WP_025107411.1 or (acpP and WP_025107411.1) | -
FA160ACPHi: Fatty-acyl-ACP hydrolase | H2O + Palmitoyl-ACP (n-C16:0ACP) → Acyl carrier protein + H+ + Hexadecanoate (n-C16:0) | cytosol | 3.1.2.14 | WP_046877005.1 | -
AACPS4: Acyl-[acyl-carrier-protein] synthetase  (n-C16:1) | Acyl carrier protein + ATP + Hexadecenoate (n-C16:1) → AMP + Cis-hexadec-9-enoyl-[acyl-carrier protein] (n-C16:1) + Diphosphate | cytosol | - | WP_025107411.1 or (acpP and WP_025107411.1) | -
FA161ACPHi: Fatty-acyl-ACP hydrolase | H2O + Cis-hexadec-9-enoyl-[acyl-carrier protein] (n-C16:1) → Acyl carrier protein + H+ + Hexadecenoate (n-C16:1) | cytosol | 3.1.2.14 | WP_046877005.1 | -
AACPS5: Acyl-[acyl-carrier-protein] synthetase  (n-C18:1) | Acyl carrier protein + ATP + Octadecenoate (n-C18:1) → AMP + Cis-octadec-11-enoyl-[acyl-carrier protein] (n-C18:1) + Diphosphate | cytosol | - | WP_025107411.1 or (acpP and WP_025107411.1) | -
AACPS6: Acyl-[acyl-carrier-protein] synthetase  (n-C18:0) | Acyl carrier protein + ATP + Octadecanoate (n-C18:0) → AMP + Octadecanoyl-ACP (n-C18:0ACP) + Diphosphate | cytosol | 6.2.1.20 | acpP and WP_025107411.1 | -
AACPS7: Acyl-[acyl-carrier-protein] synthetase  (n-C12:0) | Acyl carrier protein + ATP + Dodecanoate (n-C12:0) → AMP + Dodecanoyl-ACP (n-C12:0ACP) + Diphosphate | cytosol | 6.2.1. | acpP and WP_025107411.1 | -
FA120ACPHi: Fatty-acyl-ACP hydrolase | Dodecanoyl-ACP (n-C12:0ACP) + H2O → Acyl carrier protein + Dodecanoate (n-C12:0) + H+ | cytosol | 3.1.2.21 | WP_046877005.1 | -
AACPS8: Acyl-[acyl-carrier-protein] synthetase  (n-C10:0) | Acyl carrier protein + ATP + Decanoate (n-C10:0) → AMP + Decanoyl-ACP (n-C10:0ACP) + Diphosphate | cytosol | 6.2.1.20 | acpP and WP_025107411.1 | -
FA100ACPHi: Fatty-acyl-ACP hydrolase | Decanoyl-ACP (n-C10:0ACP) + H2O → Acyl carrier protein + Decanoate (n-C10:0) + H+ | cytosol | 3.1.2.21 | WP_046877005.1 | -
AACPS9: Acyl-[acyl-carrier-protein] synthetase  (n-C8:0) | Acyl carrier protein + ATP + Octanoate (n-C8:0) → AMP + Octanoyl-ACP (n-C8:0ACP) + Diphosphate | cytosol | 6.2.1. | acpP and WP_025107411.1 | -
FA80ACPHi: Fatty-acyl-ACP hydrolase | H2O + Octanoyl-ACP (n-C8:0ACP) → Acyl carrier protein + H+ + Octanoate (n-C8:0) | cytosol | 3.1.2.21 | WP_046877005.1 | -
EAR161y: Enoyl-[acyl-carrier-protein] reductase (NADPH) (n-C16:1) | H+ + NADPH + Trans-3-cis-9-palmitoleoyl-[acyl-carrier protein] → Cis-hexadec-9-enoyl-[acyl-carrier protein] (n-C16:1) + NADP+ | cytosol | 1.3.1.10 | WP_004121225.1 | -
FA141ACPHi: Fatty-acyl-ACP hydrolase | H2O + Cis-tetradec-7-enoyl-[acyl-carrier protein] (n-C14:1) → Acyl carrier protein + H+ + Tetradecenoate (n-C14:1) | cytosol | 3.1.2.14 | WP_046877005.1 | -
EAR160y: Enoyl-[acyl-carrier-protein] reductase (NADPH) (n-C16:0) | H+ + NADPH + Trans-Hexadec-2-enoyl-[acyl-carrier protein] → NADP+ + Palmitoyl-ACP (n-C16:0ACP) | cytosol | 1.3.1.10 | WP_004121225.1 | -
EAR140y: Enoyl-[acyl-carrier-protein] reductase (NADPH) (n-C14:0) | H+ + NADPH + Trans-Tetradec-2-enoyl-[acyl-carrier protein] → Myristoyl-ACP (n-C14:0ACP) + NADP+ | cytosol | 2.3.1.86 | WP_004121225.1 | -
EAR120y: Enoyl-[acyl-carrier-protein] reductase (NADPH) (n-C12:0) | H+ + NADPH + Trans-Dodec-2-enoyl-[acyl-carrier protein] → Dodecanoyl-ACP (n-C12:0ACP) + NADP+ | cytosol | 2.3.1.86 | WP_004121225.1 | -
EAR100y: Enoyl-[acyl-carrier-protein] reductase (NADPH) (n-C10:0) | H+ + NADPH + Trans-Dec-2-enoyl-[acyl-carrier protein] → Decanoyl-ACP (n-C10:0ACP) + NADP+ | cytosol | 2.3.1.86 | WP_004121225.1 | -
T2DECAI: Trans-2-decenoyl-ACP isomerase | Trans-Dec-2-enoyl-[acyl-carrier protein] ⇌ Cis-dec-3-enoyl-[acyl-carrier protein] (n-C10:1) | cytosol | - | WP_004849514.1 | -
3OAS121: 3-oxoacyl-[acyl-carrier-protein] synthase (n-C12:1) | Cis-dec-3-enoyl-[acyl-carrier protein] (n-C10:1) + H+ + Malonyl-[acyl-carrier protein] → 3-oxo-cis-dodec-5-enoyl-[acyl-carrier protein] + Acyl carrier protein + CO2 | cytosol | 2.3.1.41 | WP_014226566.1 or WP_014230276.1 or WP_032750010.1 | -
3OAR121: 3-oxoacyl-[acyl-carrier-protein] reductase (n-C12:1) | 3-oxo-cis-dodec-5-enoyl-[acyl-carrier protein] + H+ + NADPH → (R)-3-hydroxy-cis-dodec-5-enoyl-[acyl-carrier protein] + NADP+ | cytosol | 1.1.1.100 | WP_004131399.1 or WP_014228506.1 or WP_032749766.1 or WP_032751011.1 or WP_042944583.1 or WP_047722944.1 | -
3HAD121: 3-hydroxyacyl-[acyl-carrier-protein] dehydratase (n-C12:1) | (R)-3-hydroxy-cis-dodec-5-enoyl-[acyl-carrier protein] → H2O + Trans-3-cis-5-dodecenoyl-[acyl-carrier protein] | cytosol | 4.2.1.61 | fabZ or WP_004849514.1 | -
EAR121x: Enoyl-[acyl-carrier-protein] reductase (NADH) (n-C12:1) | H+ + NADH + Trans-3-cis-5-dodecenoyl-[acyl-carrier protein] → Cis-dodec-5-enoyl-[acyl-carrier protein] (n-C12:1) + NAD+ | cytosol | 1.3.1.9 | WP_004121225.1 or WP_032749356.1 | -
3OAS141: 3-oxoacyl-[acyl-carrier-protein] synthase (n-C14:1) | Cis-dodec-5-enoyl-[acyl-carrier protein] (n-C12:1) + H+ + Malonyl-[acyl-carrier protein] → 3-oxo-cis-myristol-7-eoyl-[acyl-carrier protein] + Acyl carrier protein + CO2 | cytosol | 2.3.1.41 | WP_014226566.1 or WP_014230276.1 or WP_032750010.1 | -
3OAR141: 3-oxoacyl-[acyl-carrier-protein] reductase (n-C14:1) | 3-oxo-cis-myristol-7-eoyl-[acyl-carrier protein] + H+ + NADPH → (R)-3-hydroxy-cis-myristol-7-eoyl-[acyl-carrier protein] + NADP+ | cytosol | 1.1.1.100 | WP_004131399.1 or WP_014228506.1 or WP_032749766.1 or WP_032751011.1 or WP_042944583.1 or WP_047722944.1 | -
3HAD141: 3-hydroxyacyl-[acyl-carrier-protein] dehydratase (n-C14:1) | (R)-3-hydroxy-cis-myristol-7-eoyl-[acyl-carrier protein] → H2O + Trans-3-cis-7-myristoleoyl-[acyl-carrier protein] | cytosol | 4.2.1.61 | fabZ or WP_004849514.1 | -
EAR141x: Enoyl-[acyl-carrier-protein] reductase (NADH) (n-C14:1) | H+ + NADH + Trans-3-cis-7-myristoleoyl-[acyl-carrier protein] → NAD+ + Cis-tetradec-7-enoyl-[acyl-carrier protein] (n-C14:1) | cytosol | 1.3.1.9 | WP_004121225.1 or WP_032749356.1 | -
EAR141y: Enoyl-[acyl-carrier-protein] reductase (NADPH) (n-C14:1) | H+ + NADPH + Trans-3-cis-7-myristoleoyl-[acyl-carrier protein] → NADP+ + Cis-tetradec-7-enoyl-[acyl-carrier protein] (n-C14:1) | cytosol | 1.3.1.10 | WP_004121225.1 | -
EAR121y: Enoyl-[acyl-carrier-protein] reductase (NADPH) (n-C12:1) | H+ + NADPH + Trans-3-cis-5-dodecenoyl-[acyl-carrier protein] → Cis-dodec-5-enoyl-[acyl-carrier protein] (n-C12:1) + NADP+ | cytosol | 1.3.1.10 | WP_004121225.1 | -
EAR80y: Enoyl-[acyl-carrier-protein] reductase (NADPH) (n-C8:0) | H+ + NADPH + Trans-Oct-2-enoyl-[acyl-carrier protein] → NADP+ + Octanoyl-ACP (n-C8:0ACP) | cytosol | 2.3.1.86 | WP_004121225.1 | -
EAR60y: Enoyl-[acyl-carrier-protein] reductase (NADPH) (n-C6:0) | H+ + NADPH + Trans-Hex-2-enoyl-[acyl-carrier protein] → Hexanoyl-ACP (n-C6:0ACP) + NADP+ | cytosol | 2.3.1.86 | WP_004121225.1 | -
EAR40y: Enoyl-[acyl-carrier-protein] reductase (NADPH) (n-C4:0) | But-2-enoyl-[acyl-carrier protein] + H+ + NADPH → Butyryl-ACP (n-C4:0ACP) + NADP+ | cytosol | 2.3.1.86 | WP_004121225.1 | -
ALAALAr: D-alanine-D-alanine ligase (reversible) | 2 D-Alanine + ATP ⇌ ADP + D-Alanyl-D-alanine + H+ + Phosphate | cytosol | 6.3.2.4 | WP_032694176.1 or WP_047724487.1 | -
UGMDDS: UDP-N-acetylmuramoyl-L-alanyl-D-glutamyl-meso-2,6-diaminopimeloyl-D-alanyl-D-alanine synthetase | D-Alanyl-D-alanine + ATP + UDP-N-acetylmuramoyl-L-alanyl-D-gamma-glutamyl-meso-2,6-diaminopimelate → ADP + H+ + Phosphate + UDP-N-acetylmuramoyl-L-alanyl-D-glutamyl-meso-2,6-diaminopimeloyl-D-alanyl-D-alanine | cytosol | 6.3.2.10 | WP_014837403.1 | -
PAPPT3: Phospho-N-acetylmuramoyl-pentapeptide-transferase (meso-2,6-diaminopimelate) | Undecaprenyl phosphate + UDP-N-acetylmuramoyl-L-alanyl-D-glutamyl-meso-2,6-diaminopimeloyl-D-alanyl-D-alanine → Undecaprenyl-diphospho-N-acetylmuramoyl-L-alanyl-D-glutamyl-meso-2,6-diaminopimeloyl-D-alanyl-D-alanine + UMP | cytosol | 2.7.8.13 | mraY | -
UAGPT3: UDP-N-acetylglucosamine-N-acetylmuramyl-(pentapeptide)pyrophosphoryl-undecaprenol N-acetylglucosamine transferase | UDP-N-acetyl-D-glucosamine + Undecaprenyl-diphospho-N-acetylmuramoyl-L-alanyl-D-glutamyl-meso-2,6-diaminopimeloyl-D-alanyl-D-alanine → H+ + Undecaprenyl-diphospho-N-acetylmuramoyl-(N-acetylglucosamine)-L-ala-D-glu-meso-2,6-diaminopimeloyl-D-ala-D-ala + UDP | cytosol | 2.4.1.227 | WP_047724489.1 | -
ETHAAL: Ethanolamine ammonia-lyase | Ethanolamine → Acetaldehyde + Ammonium | cytosol | 4.3.1.7 | (eutB and WP_032693169.1) or (WP_032693169.1 and WP_032750855.1) | -
FACOAL100t2pp: Fatty-acid-CoA ligase (decanoate transport via vectoral Co-A coupling) | ATP [cytosol] + CoA [cytosol] + Decanoate (n-C10:0) [periplasm] + H+ [periplasm] → AMP [cytosol] + Decanoyl-CoA (n-C10:0CoA) [cytosol] + H+ [cytosol] + Diphosphate [cytosol] | several | - | WP_047723581.1 | -
FACOAE100: Fatty-acid-CoA thioesterase (decanoate) | Decanoyl-CoA (n-C10:0CoA) + H2O → CoA + Decanoate (n-C10:0) + H+ | cytosol | 3.1.2.2 | WP_014228190.1 | -
FACOAL120t2pp: Fatty-acid-CoA ligase (dodecanoate transport via vectoral Co-A coupling) | ATP [cytosol] + CoA [cytosol] + Dodecanoate (n-C12:0) [periplasm] + H+ [periplasm] → AMP [cytosol] + Dodecanoyl-CoA (n-C12:0CoA) [cytosol] + H+ [cytosol] + Diphosphate [cytosol] | several | - | WP_047723581.1 | -
FACOAE120: Fatty-acid-CoA thioesterase (dodecanoate) | Dodecanoyl-CoA (n-C12:0CoA) + H2O → CoA + Dodecanoate (n-C12:0) + H+ | cytosol | 3.1.2.2 | WP_014228190.1 | -
FACOAL140t2pp: Fatty-acid-CoA ligase (tetradecanoate transport via vectoral Co-A coupling) | ATP [cytosol] + CoA [cytosol] + H+ [periplasm] + Tetradecanoate (n-C14:0) [periplasm] → AMP [cytosol] + H+ [cytosol] + Diphosphate [cytosol] + Tetradecanoyl-CoA (n-C14:0CoA) [cytosol] | several | - | WP_047723581.1 | -
FACOAE140: Fatty-acid-CoA thioesterase (tetradecanoate) | H2O + Tetradecanoyl-CoA (n-C14:0CoA) → CoA + H+ + Tetradecanoate (n-C14:0) | cytosol | 3.1.2.2 | WP_004850109.1 or WP_014228190.1 | -
FACOAL141t2pp: Fatty-acid-CoA ligase (tetradecenoate transport via vectoral Co-A coupling) | ATP [cytosol] + CoA [cytosol] + H+ [periplasm] + Tetradecenoate (n-C14:1) [periplasm] → AMP [cytosol] + H+ [cytosol] + Diphosphate [cytosol] + Tetradecenoyl-CoA (n-C14:1CoA) [cytosol] | several | - | WP_047723581.1 | -
FACOAE141: Fatty-acid-CoA thioesterase (tetradecenoate) | H2O + Tetradecenoyl-CoA (n-C14:1CoA) → CoA + H+ + Tetradecenoate (n-C14:1) | cytosol | - | WP_014228190.1 | -
FACOAL160t2pp: Fatty-acid-CoA ligase (hexadecanoate transport via vectoral Co-A coupling) | ATP [cytosol] + CoA [cytosol] + H+ [periplasm] + Hexadecanoate (n-C16:0) [periplasm] → AMP [cytosol] + H+ [cytosol] + Palmitoyl-CoA (n-C16:0CoA) [cytosol] + Diphosphate [cytosol] | several | - | WP_047723581.1 | -
FACOAE160: Fatty-acid-CoA thioesterase (hexadecanoate) | H2O + Palmitoyl-CoA (n-C16:0CoA) → CoA + H+ + Hexadecanoate (n-C16:0) | cytosol | 3.1.2.22 | WP_004850109.1 or WP_014228190.1 | -
FACOAL161t2pp: Fatty-acid-CoA ligase (hexadecenoate transport via vectoral Co-A coupling) | ATP [cytosol] + CoA [cytosol] + H+ [periplasm] + Hexadecenoate (n-C16:1) [periplasm] → AMP [cytosol] + H+ [cytosol] + Hexadecenoyl-CoA (n-C16:1CoA) [cytosol] + Diphosphate [cytosol] | several | - | WP_047723581.1 | -
FACOAE161: Fatty-acid-CoA thioesterase (hexadecenoate) | H2O + Hexadecenoyl-CoA (n-C16:1CoA) → CoA + H+ + Hexadecenoate (n-C16:1) | cytosol | - | WP_004850109.1 or WP_014228190.1 | -
FACOAL180t2pp: Fatty-acid-CoA ligase (octadecanoate transport via vectoral Co-A coupling) | ATP [cytosol] + CoA [cytosol] + H+ [periplasm] + Octadecanoate (n-C18:0) [periplasm] → AMP [cytosol] + H+ [cytosol] + Diphosphate [cytosol] + Stearoyl-CoA (n-C18:0CoA) [cytosol] | several | - | WP_047723581.1 | -
FACOAE180: Fatty-acid-CoA thioesterase (octadecanoate) | H2O + Stearoyl-CoA (n-C18:0CoA) → CoA + H+ + Octadecanoate (n-C18:0) | cytosol | 3.1.2.2 | WP_014228190.1 | -
FACOAL181t2pp: Fatty-acid-CoA ligase (octadecenoate transport via vectoral Co-A coupling) | ATP [cytosol] + CoA [cytosol] + H+ [periplasm] + Octadecenoate (n-C18:1) [periplasm] → AMP [cytosol] + H+ [cytosol] + Octadecenoyl-CoA (n-C18:1CoA) [cytosol] + Diphosphate [cytosol] | several | - | WP_047723581.1 | -
FACOAE181: Fatty-acid-CoA thioesterase (octadecenoate) | H2O + Octadecenoyl-CoA (n-C18:1CoA) → CoA + H+ + Octadecenoate (n-C18:1) | cytosol | - | WP_014228190.1 | -
FACOAL60t2pp: Fatty-acid-CoA ligase (hexanoate transport via vectoral Co-A coupling) | ATP [cytosol] + CoA [cytosol] + H+ [periplasm] + Hexanoate (n-C6:0) [periplasm] → AMP [cytosol] + H+ [cytosol] + Hexanoyl-CoA (n-C6:0CoA) [cytosol] + Diphosphate [cytosol] | several | - | WP_047723581.1 | -
FACOAE60: Fatty-acid-CoA thioesterase (hexanoate) | H2O + Hexanoyl-CoA (n-C6:0CoA) → CoA + H+ + Hexanoate (n-C6:0) | cytosol | - | WP_014228190.1 | -
FACOAL80t2pp: Fatty-acid-CoA ligase (octanoate transport via vectoral Co-A coupling) | ATP [cytosol] + CoA [cytosol] + H+ [periplasm] + Octanoate (n-C8:0) [periplasm] → AMP [cytosol] + H+ [cytosol] + Octanoyl-CoA (n-C8:0CoA) [cytosol] + Diphosphate [cytosol] | several | - | WP_047723581.1 | -
FACOAE80: Fatty-acid-CoA thioesterase (octanoate) | H2O + Octanoyl-CoA (n-C8:0CoA) → CoA + H+ + Octanoate (n-C8:0) | cytosol | - | WP_014228190.1 | -
G1PACT: Glucosamine-1-phosphate N-acetyltransferase | Acetyl-CoA + D-Glucosamine 1-phosphate → N-Acetyl-D-glucosamine 1-phosphate + CoA + H+ | cytosol | 2.3.1.157 | WP_047722785.1 | -
UAGDP: UDP-N-acetylglucosamine diphosphorylase | N-Acetyl-D-glucosamine 1-phosphate + H+ + UTP → Diphosphate + UDP-N-acetyl-D-glucosamine | cytosol | 2.7.7.23 | WP_047722785.1 | -
ACGAMT: UDP-N-acetylglucosamine:undecaprenylphosphate N-acetylglucosamine -1-phosphate transferase | UDP-N-acetyl-D-glucosamine + Undecaprenyl phosphate → UMP + Undecaprenyl diphospho N-acetyl-glucosamine | cytosol | - | WP_004097511.1 | -
ACMAMUT: UDP-N-acetyl-D-mannosaminuronic acid transferase | UDP-N-acetyl-D-mannosaminouronate + Undecaprenyl diphospho N-acetyl-glucosamine → H+ + UDP + Undecaprenyl-diphospho-N-acetylglucosamine-N-acetylmannosaminuronate | cytosol | 2.4.1.180 | WP_014227460.1 | -
AADDGT: DTDP-N-4-acetamido-4,6-dideoxy-D-galactose transferase | DTDP-4-acetamido-4,6-dideoxy-D-galactose + Undecaprenyl-diphospho-N-acetylglucosamine-N-acetylmannosaminuronate → DTDP + H+ + Undecaprenyl-diphospho N-acetylglucosamine-N-acetylmannosaminuronate-N-acetamido-4,6-dideoxy-D-galactose | cytosol | 2.4.1.325 | WP_014227459.1 or WP_032747350.1 | -
UAG2E: UDP-N-acetylglucosamine 2-epimerase | UDP-N-acetyl-D-glucosamine ⇌ UDP-N-acetyl-D-mannosamine | cytosol | 5.1.3.14 | WP_071846046.1 | -
UACMAMO: UDP-N-acetyl-D-mannosamine oxidoreductase | H2O + 2 NAD+ + UDP-N-acetyl-D-mannosamine → 3 H+ + 2 NADH + UDP-N-acetyl-D-mannosaminouronate | cytosol | 1.1.1.336 | WP_032747340.1 | -
UAGCVT: UDP-N-acetylglucosamine 1-carboxyvinyltransferase | Phosphoenolpyruvate + UDP-N-acetyl-D-glucosamine → Phosphate + UDP-N-acetyl-3-O-(1-carboxyvinyl)-D-glucosamine | cytosol | 2.5.1.7 | WP_004854569.1 | -
UAPGR: UDP-N-acetylenolpyruvoylglucosamine reductase | H+ + NADPH + UDP-N-acetyl-3-O-(1-carboxyvinyl)-D-glucosamine → NADP+ + UDP-N-acetylmuramate | cytosol | 1.3.1.98 | WP_032750009.1 | -
UAMAS: UDP-N-acetylmuramoyl-L-alanine synthetase | L-Alanine + ATP + UDP-N-acetylmuramate → ADP + H+ + Phosphate + UDP-N-acetylmuramoyl-L-alanine | cytosol | 6.3.2.8 | WP_014227921.1 | -
UAMAGS: UDP-N-acetylmuramoyl-L-alanyl-D-glutamate synthetase | ATP + D-Glutamate + UDP-N-acetylmuramoyl-L-alanine → ADP + H+ + Phosphate + UDP-N-acetylmuramoyl-L-alanyl-D-glutamate | cytosol | 6.3.2.9 | WP_047724490.1 | -
UAAGDS: UDP-N-acetylmuramoyl-L-alanyl-D-glutamyl-meso-2,6-diaminopimelate synthetase | Meso-2,6-Diaminoheptanedioate + ATP + UDP-N-acetylmuramoyl-L-alanyl-D-glutamate → ADP + H+ + Phosphate + UDP-N-acetylmuramoyl-L-alanyl-D-gamma-glutamyl-meso-2,6-diaminopimelate | cytosol | 6.3.2.13 | WP_071846144.1 | -
G1PTT: Glucose-1-phosphate thymidylyltransferase | DTTP + D-Glucose 1-phosphate + H+ → DTDPglucose + Diphosphate | cytosol | 2.7.7.24 | WP_004122480.1 or WP_004138730.1 or WP_032747344.1 | -
TDPGDH: DTDPglucose 4,6-dehydratase | DTDPglucose → DTDP-4-dehydro-6-deoxy-D-glucose + H2O | cytosol | 4.2.1.46 | WP_032747342.1 or WP_047723159.1 or WP_047723320.1 | -
TDPAGTA: DTDP-4-amino-4,6-dideoxy-D-glucose transaminase | DTDP-4-dehydro-6-deoxy-D-glucose + L-Glutamate → 2-Oxoglutarate + DTDP-4-amino-4,6-dideoxy-D-galactose | cytosol | 2.6.1.59 | WP_004097526.1 | -
TDPADGAT: DTDP-4-amino-4,6-dideoxy-D-glucose acetyltransferase | Acetyl-CoA + DTDP-4-amino-4,6-dideoxy-D-galactose → CoA + DTDP-4-acetamido-4,6-dideoxy-D-galactose + H+ | cytosol | 2.3.1.210 | WP_032747345.1 | -
TDPDRE: DTDP-4-dehydrorhamnose 3,5-epimerase | DTDP-4-dehydro-6-deoxy-D-glucose → DTDP-4-dehydro-6-deoxy-L-mannose | cytosol | 5.1.3.13 | WP_047723323.1 | -
TDPDRR: DTDP-4-dehydrorhamnose reductase | DTDP-4-dehydro-6-deoxy-L-mannose + H+ + NADPH → DTDP-L-rhamnose + NADP+ | cytosol | 1.1.1.133 | WP_014230058.1 | -
GALUi: UTP-glucose-1-phosphate uridylyltransferase (irreversible) | D-Glucose 1-phosphate + H+ + UTP → Diphosphate + UDPglucose | cytosol | 2.7.7.9 | WP_025108234.1 or WP_047723298.1 | -
UDPGD: UDPglucose 6-dehydrogenase | H2O + 2 NAD+ + UDPglucose → 3 H+ + 2 NADH + UDP-D-glucuronate | cytosol | 1.1.1.22 | WP_032693859.1 | -
GF6PTA: Glutamine-fructose-6-phosphate transaminase | D-Fructose 6-phosphate + L-Glutamine → D-Glucosamine 6-phosphate + L-Glutamate | cytosol | 2.6.1.16 | WP_032748576.1 or WP_032748578.1 or WP_032751793.1 or WP_047722786.1 or WP_047724575.1 or WP_047724579.1 | -
PGAMT: Phosphoglucosamine mutase | D-Glucosamine 1-phosphate ⇌ D-Glucosamine 6-phosphate | cytosol | 5.4.2.10 | WP_014226977.1 | -
GLUR: Glutamate racemase | D-Glutamate ⇌ L-Glutamate | cytosol | 5.1.1.3 | WP_004856053.1 | -
MI1PP: Myo-inositol 1-phosphatase | H2O + 1D-myo-Inositol 1-phosphate → Myo-Inositol + Phosphate | cytosol | 3.1.3.25 | WP_004853221.1 or WP_032694342.1 | -
PLIPA1: Phospholipase A (phosphatidylglycerol) | H2O + 0.02 Phosphatidylglycerol (Ecoli) → H+ + 0.36 Hexadecanoate (n-C16:0) + 0.07 Hexadecenoate (n-C16:1) + 0.5 Octadecenoate (n-C18:1) + 0.02 Tetradecanoate (n-C14:0) + 0.05 Tetradecenoate (n-C14:1) + 0.02 Acyl-glycerophosphoglycerol (E.coli) | cytosol | - | WP_004097569.1 | -
LPLIPA1: Lysophospholipase L (acyl-glycerophosphoglycerol) | H2O + 0.02 Acyl-glycerophosphoglycerol (E.coli) → Glycerophosphoglycerol + H+ + 0.36 Hexadecanoate (n-C16:0) + 0.07 Hexadecenoate (n-C16:1) + 0.5 Octadecenoate (n-C18:1) + 0.02 Tetradecanoate (n-C14:0) + 0.05 Tetradecenoate (n-C14:1) | cytosol | - | WP_004097574.1 | -
PLIPA2: Phosphlipase A (phosphatidylethanolamine) | H2O + 0.02 Phosphatidylethanolamine (ecoli) → H+ + 0.36 Hexadecanoate (n-C16:0) + 0.07 Hexadecenoate (n-C16:1) + 0.5 Octadecenoate (n-C18:1) + 0.02 Tetradecanoate (n-C14:0) + 0.05 Tetradecenoate (n-C14:1) + 0.02 Acyl-glycerophosphoethanolamine (E.coli) | cytosol | - | WP_004097569.1 | -
LPLIPA2: Lysophospholipase L (acyl-glycerophosphoethanolamine) | H2O + 0.02 Acyl-glycerophosphoethanolamine (E.coli) → Sn-Glycero-3-phosphoethanolamine + H+ + 0.36 Hexadecanoate (n-C16:0) + 0.07 Hexadecenoate (n-C16:1) + 0.5 Octadecenoate (n-C18:1) + 0.02 Tetradecanoate (n-C14:0) + 0.05 Tetradecenoate (n-C14:1) | cytosol | - | WP_004097574.1 | -
UDCPDP: Undecaprenyl-diphosphatase | H2O + Undecaprenyl diphosphate → H+ + Phosphate + Undecaprenyl phosphate | cytosol | - | WP_004850159.1 or WP_004854277.1 or WP_047723044.1 or WP_047724208.1 | -
UPLA4NT: Undecaprenyl phosphate 4-amino-4-deoxy L-arabinose synthase | Undecaprenyl phosphate + Uridine 5''-diphospho-{beta}-4-deoxy-4-amino-L-arabinose → Undecaprenyl phosphate-4-amino-4-deoxy-L-arabinose + UDP | cytosol | - | WP_047723436.1 or WP_047724328.1 | -
UDCPDPpp: Undecaprenyl-diphosphatase (periplasm) | H2O + Undecaprenyl diphosphate → H+ + Phosphate + Undecaprenyl phosphate | periplasm | - | WP_004850159.1 or WP_004854277.1 or WP_047723044.1 or WP_047724208.1 | -
GDPMNP: GDP-mannose phyrophosphatase | GDP-D-mannose + H2O → GMP + 2 H+ + D-Mannose 1-phosphate | cytosol | 3.6.1.21 | WP_009654037.1 or WP_025106619.1 | -
MAN1PT2: Mannose-1-phosphate guanylyltransferase (GDP) | GDP + H+ + D-Mannose 1-phosphate → GDP-D-mannose + Phosphate | cytosol | 2.7.7.22 | - | -